Vitamin B12 metabolism in Hafnia alvei ATCC 51873
Subsystem of AGORA2 Hafnia alvei ATCC 51873, a genome-scale metabolic model of Hafnia alvei ATCC 51873, version 2.01. It holds 34 reactions and 37 genes.
Reactions are grouped by the subsystem they have in other AGORA2 strains.

reaction | equation | compartment | EC | gene rule | PMID
CBIAT: Cobinamide adenyltransferase | ATP + Cobinamide + H+ <=> Adenosyl cobinamide + triphosphate(5-) | cytoplasm | 2.5.1.17 | g.23113.CDS.84 or g.23113.CDS.3212 | -
ADOCBIK: Adenosyl cobinamide kinase | Adenosyl cobinamide + ATP => Adenosyl cobinamide phosphate + ADP + H+ | cytoplasm | 2.7.1.156 | g.23113.CDS.2304 or g.23113.CDS.3900 | -
ACBIPGT: Adenosyl cobinamide phosphate guanyltransferase | Adenosyl cobinamide phosphate + GTP + H+ => Adenosine-GDP-cobinamide + Diphosphate | cytoplasm | 2.7.1.156 | 1002364.3.2039_35.peg | -
ADOCBLS: Adenosylcobalamin 5-phosphate synthase | Adenosine-GDP-cobinamide + N1-(alpha-D-ribosyl)-5,6-dimethylbenzimidazole => Adenosylcobalamin + GMP + H+ | cytoplasm | 3.1.3.73 | 1002364.3.3238_38.peg | -
ADOCBIK2: Adenosyl cobinamide kinase (GTP) | Adenosyl cobinamide + GTP => Adenosyl cobinamide phosphate + GDP + H+ | cytoplasm | 2.7.1.156 | g.23113.CDS.2304 or g.23113.CDS.3900 | -
CBL2D: NADH cobIIalamin oxidoreductase | 2 Cob(I)alamin + H+ + NAD+ <=> 2 Cob(II)alamin + NADH | cytoplasm | 1.16.1.4 | g.23113.CDS.834 | -
CPC3MT: precorrin-3B C17-methyltransferase | S-Adenosyl-L-methionine + cobalt-precorrin 3 => S-Adenosyl-L-homocysteine + cobalt-precorrin 4 | cytoplasm | 2.1.1.131 | 1002364.3.2048_8.peg or 1002364.3.2049_7.peg or 1002364.3.705_7.peg | -
P1CM: S adenosyl L methionine precorrin 1 C methyltransferase | S-Adenosyl-L-methionine + Precorrin 1 <=> S-Adenosyl-L-homocysteine + dihydrosirohydrochlorin | cytoplasm | - | g.23113.CDS.1530 or g.23113.CDS.701 | -
UPP3MT3: S adenosyl L methionine uroporphyrinogen III C methyltransferase | S-Adenosyl-L-methionine + Uroporphyrinogen III <=> S-Adenosyl-L-homocysteine + H+ + Precorrin 1 | cytoplasm | - | g.23113.CDS.1530 or g.23113.CDS.701 | -
PC20M: precorrin-2 C20-methyltransferase | S-Adenosyl-L-methionine + dihydrosirohydrochlorin => S-Adenosyl-L-homocysteine + H+ + Precorrin 3 A | cytoplasm | 2.1.1.130 | 1002364.3.2045.peg | -
SHCHCC: sirohydrochlorin cobaltochelatase | Co2+ + dihydrosirohydrochlorin => cobalt-precorrin 2 + 3 H+ | cytoplasm | 4.99.1.3 | 1002364.3.peg.1173 or 1002364.3.peg.2046 | -
SHCHD2: sirohydrochlorin dehydrogenase (NAD) | dihydrosirohydrochlorin + NAD+ => H+ + NADH + sirohydrochlorin | cytoplasm | 1.3.1.76, 2.1.1.107 | 1002364.3.1173_1_2.peg or 1002364.3.1173_1_2.peg or 1002364.3.729_2.peg | -
SHCHCC2: sirohydrochlorin cobaltochelatase, irreversible | Co2+ + sirohydrochlorin => cobalt-precorrin 2 + H+ | cytoplasm | 4.99.1.3 | 1002364.3.2046_3.peg | -
SHCHF: sirohydrochlorin ferrochelatase | Fe2+ + sirohydrochlorin => 3 H+ + Siroheme | cytoplasm | 2.1.1.107, 1.3.1.76, 4.99.1.4 | g.23113.CDS.1530 | -
CPC5MT2: Precorrin-5 C1-methyltransferase, step 2 | S-Adenosyl-L-methionine + Cobalt-precorrin-5b => S-Adenosyl-L-homocysteine + cobalt-precorrin 6 | cytoplasm | - | 1002364.3.2053_14.peg | -
CPC6R: precorrin-6A reductase | cobalt-precorrin 6 + H+ + NADPH => cobalt-dihydro-precorrin 6 + NADP+ | cytoplasm | 1.3.1.54 | 1002364.3.2047_16.peg | -
CPC6MT: precorrin-6Y C5,15-methyltransferase (decarboxylating) | 2 S-Adenosyl-L-methionine + cobalt-dihydro-precorrin 6 => 2 S-Adenosyl-L-homocysteine + CO2 + cobalt-precorrin 8 + H+ | cytoplasm | 2.1.1.132 | 1002364.3.2052_22.peg | -
CPC8MM: precorrin-8X methylmutase | cobalt-precorrin 8 <=> Cobyrinate | cytoplasm | 5.4.1.2 | 1002364.3.2054_25.peg | -
CYRDAS: Cob(II)yrinate a,c-diamide synthase (glutamine-hydrolysing) | 2 ATP + Cobyrinate + 2 L-glutamine + H2O => 2 ADP + Cob(II)yrinate a,c diamide + 2 L-glutamate + H+ + Diphosphate | cytoplasm | 6.3.1.- | 1002364.3.2056_28.peg | -
CYRDAR: cob(II)yrinic acid a,c-diamide reductase | 2 Cob(II)yrinate a,c diamide + NADH => 2 Cob(I)yrinate a,c diamide + H+ + NAD+ | cytoplasm | 1.16.8.1 | 1002364.3.peg.3240 or 1002364.3.peg.721 | -
CYRDAAT: cob(I)yrinic acid a,c-diamide adenosyltransferase | ATP + Cob(I)yrinate a,c diamide + H+ => Adenosyl cobyrinate diamide + triphosphate(5-) | cytoplasm | 2.5.1.17 | 1002364.3.3240_29.peg or 1002364.3.721_30.peg | -
ADCYRS: adenosylcobyric acid synthase (glutamine-hydrolysing) | Adenosyl cobyrinate diamide + 4 ATP + 4 L-glutamine + 4 H2O => adenosyl-cobyric acid + 4 ADP + 4 L-glutamate + 4 H+ + 4 phosphate | cytoplasm | 6.3.5.10 | 1002364.3.2040.peg | -
ADCPS1: adenosylcobinamide-phosphate synthase | adenosyl-cobyric acid + 1-Aminopropan-2-ol + ATP => Adenosyl cobinamide + ADP + H+ + phosphate | cytoplasm | 6.3.1.10 | 1002364.3.2421.peg | -
ADCPS2: adenosylcobinamide-phosphate synthase | adenosyl-cobyric acid + D-1-Aminopropan-2-ol O-phosphate + ATP => Adenosyl cobinamide phosphate + ADP + H+ + phosphate | cytoplasm | 6.3.1.10 | 1002364.3.2055_33.peg | -
CPPPGO2: Oxygen Independent coproporphyrinogen-III oxidase | 2 S-Adenosyl-L-methionine + Coproporphyrinogen III => 2 CO2 + 2 5-Deoxyadenosine + 2 L-methionine + Protoporphyrinogen IX | cytoplasm | 1.3.99.22 | g.23113.CDS.669 | -
PPPGO3: protoporphyrinogen oxidase (anaerobic) | 3 Fumarate + Protoporphyrinogen IX => Protoporphyrin + 3 Succinate | cytoplasm | 1.3.3.4 | g.23113.CDS.331 | -
PC17M: precorrin-3B C17-methyltransferase | S-Adenosyl-L-methionine + Precorrin 3B => S-Adenosyl-L-homocysteine + 3 H+ + Precorrin 4 | cytoplasm | 2.1.1.131 | 1002364.3.2048_8.peg or 1002364.3.2049_7.peg or 1002364.3.705_7.peg | -
PC11M: precorrin-4 C11-methyltransferase | S-Adenosyl-L-methionine + Precorrin 4 => S-Adenosyl-L-homocysteine + H+ + Precorrin 5 | cytoplasm | 2.1.1.133 | 1002364.3.2050.peg or 1002364.3.706.peg | -
PC6AR: precorrin-6A reductase | H+ + NADPH + Precorrin 6A => NADP+ + Precorrin 6B | cytoplasm | 1.3.1.54 | 1002364.3.2047_16.peg | -
PC6YM: precorrin-6Y C5,15-methyltransferase (decarboxylating) | 2 S-Adenosyl-L-methionine + Precorrin 6B => 2 S-Adenosyl-L-homocysteine + CO2 + 2 H+ + Precorrin 8 | cytoplasm | 2.1.1.132 | 1002364.3.2051_18.peg | -
PC8XM: precorrin-8X methylmutase | H+ + Precorrin 8 => Hydrogenobyrinate | cytoplasm | 5.4.1.2 | 1002364.3.2054_25.peg | -
R05224: Hydrogenobyrinate  <=> Hydrogenobyrinate a,c diamide | 2 ATP + 2 L-glutamine + H2O + Hydrogenobyrinate => 2 ADP + 2 L-glutamate + H+ + Hydrogenobyrinate a,c diamide + Diphosphate | cytoplasm | 6.3.5.9, 6.3.5.11 | 1002364.3.2056_28.peg | -
RZ5PP: alpha-ribazole 5-phosphate phosphatase | N1-(5-Phospho-alpha-D-ribosyl)-5,6-dimethylbenzimidazole + H2O => phosphate + N1-(alpha-D-ribosyl)-5,6-dimethylbenzimidazole | cytoplasm | 3.1.3.- | g.23113.CDS.3307 | -
THRPD: threonine-phosphate decarboxylase | H+ + L-Threonine O-3-phosphate => D-1-Aminopropan-2-ol O-phosphate + CO2 | cytoplasm | 4.1.1.81 | 1002364.3.2057.peg | -

Genes: 1002364.3.2039_35.peg, 1002364.3.2421.peg, 1002364.3.2055_33.peg, 1002364.3.2040.peg, g.23113.CDS.2304, g.23113.CDS.3900, 1002364.3.3238_38.peg, g.23113.CDS.84, g.23113.CDS.3212, g.23113.CDS.834, 1002364.3.2048_8.peg, 1002364.3.2049_7.peg, 1002364.3.705_7.peg, 1002364.3.2053_14.peg, 1002364.3.2052_22.peg, 1002364.3.2047_16.peg, 1002364.3.2054_25.peg, g.23113.CDS.669, 1002364.3.3240_29.peg, 1002364.3.721_30.peg, 1002364.3.peg.3240, 1002364.3.peg.721, 1002364.3.2056_28.peg, g.23113.CDS.1530, g.23113.CDS.701, 1002364.3.2050.peg, 1002364.3.706.peg, 1002364.3.2045.peg, 1002364.3.2051_18.peg, g.23113.CDS.331, g.23113.CDS.3307, 1002364.3.peg.1173, 1002364.3.peg.2046, 1002364.3.2046_3.peg, 1002364.3.1173_1_2.peg, 1002364.3.729_2.peg, 1002364.3.2057.peg